Cardiolipin Biosynthesis CL(10:0/i-14:0/i-15:0/a-21:0) (SMP0181277, PW182969)

Organism: Homo sapiens
Category: Metabolic

Description
Cardiolipin (CL) is an important component of the inner mitochondrial membrane where it constitutes about 20% of the total lipid composition. It is essential for the optimal function of numerous enzymes that are involved in mitochondrial energy metabolism (Wikipedia). Cardiolipin biosynthesis occurs mainly in the mitochondria, but there also exists an alternative synthesis route for CDP-diacylglycerol that takes place in the endoplasmic reticulum. This second route may supplement this pathway. All membrane-localized enzymes are coloured dark green in the image. First, dihydroxyacetone phosphate (or glycerone phosphate) from glycolysis is used by the cytosolic enzyme glycerol-3-phosphate dehydrogenase [NAD(+)] to synthesize sn-glycerol 3-phosphate. Second, the mitochondrial outer membrane enzyme glycerol-3-phosphate acyltransferase esterifies an acyl-group to the sn-1 position of sn-glycerol 3-phosphate to form 1-acyl-sn-glycerol 3-phosphate (lysophosphatidic acid or LPA). Third, the enzyme 1-acyl-sn-glycerol-3-phosphate acyltransferase converts LPA into phosphatidic acid (PA or 1,2-diacyl-sn-glycerol 3-phosphate) by esterifying an acyl-group to the sn-2 position of the glycerol backbone. PA is then transferred to the inner mitochondrial membrane to continue cardiolipin synthesis. Fourth, magnesium-dependent phosphatidate cytidylyltransferase catalyzes the conversion of PA into CDP-diacylglycerol. Fifth, CDP-diacylglycerol--glycerol-3-phosphate 3-phosphatidyltransferase synthesizes phosphatidylglycerophosphate (PGP). Sixth, phosphatidylglycerophosphatase and protein-tyrosine phosphatase dephosphorylates PGP to form phosphatidylglycerol (PG). Last, cardiolipin synthase catalyzes the synthesis of cardiolipin by transferring a phosphatidyl group from a second CDP-diacylglycerol to PG. It requires a divalent metal cation cofactor.

Reactions among these elements
1. Dihydroxyacetone phosphate + NADH => Glycerol 3-phosphate + NAD; catalyst: Glycerol-3-phosphate dehydrogenase [NAD(+)], cytoplasmic (GPD1)
2. Decanoyl-CoA + Glycerol 3-phosphate => Coenzyme A + LysoPA(10:0/0:0); catalyst: Glycerol-3-phosphate acyltransferase (GPAM), glycerol-3-phosphate acyltransferase
3. LysoPA(10:0/0:0) + Isotetradecanoyl-CoA => Coenzyme A + PA(10:0/i-14:0); catalyst: 1-Acyl-sn-glycerol-3-phosphate acyltransferase epsilon

Proteins
Glycerol-3-phosphate dehydrogenase [NAD(+)], cytoplasmic (GPD1, P21695); 1-Acyl-sn-glycerol-3-phosphate acyltransferase epsilon (AGPAT5, Q9NUQ2); Phosphatidate cytidylyltransferase 2 (CDS2, O95674); CDP-diacylglycerol--glycerol-3-phosphate 3-phosphatidyltransferase, mitochondrial (PGS1, Q32NB8); Phosphatidylglycerophosphatase and protein-tyrosine phosphatase 1 (PTPMT1, Q8WUK0); Cardiolipin synthase (CRLS1, Q9UJA2); Glycerol-3-phosphate acyltransferase

Genes in the diagram
GPAM

Metabolites
CDP-DG(i-15:0/a-21:0); Coenzyme A; Cytidine monophosphate; Cytidine triphosphate; Decanoyl-CoA; Dihydroxyacetone phosphate; Glycerol 3-phosphate; Hydrogen Ion; Isotetradecanoyl-CoA; LysoPA(10:0/0:0); NAD; NADH; PA(10:0/i-14:0); PG(16:0/16:0); Phosphate; Pyrophosphate; Water

References
PMID 16678169, PMID 21173190, PMID 22409430, PMID 18238778, PMID 24549054, PMID 7772607, PMID 14702039, PMID 17974005